tetrahydrofolate biosynthesis in an organism or community that the file does not name
Subsystem of filtered-Reactions.tbl (DriesClose/Validation-PaRMMoSaHN), a genome-scale metabolic model of an organism or community that the file does not name. It holds 8 reactions and 2 genes.

reaction | equation | compartment | EC | gene rule | PMID
rxn01210_c0: 10-Formyltetrahydrofolate:L-glutamate ligase (ADP-forming) | ATP + L-Glutamate + 10-Formyltetrahydrofolate => Phosphate + H+ + ADP + 10-Formyl-THF-L-glutamate | cytosol | 6.3.2.12 | EABAIN_06170 | -
rxn01603_c0: 7,8-dihydropteroate:L-glutamate ligase (ADP-forming) | ATP + L-Glutamate + Dihydropteroate => Phosphate + H+ + ADP + Dihydrofolate | cytosol | 6.3.2.12 | EABAIN_06170 | -
rxn00684_c0: 5,6,7,8-Tetrahydrofolate:NAD+ oxidoreductase | NAD + Tetrahydrofolate <=> H+ + NADH + Dihydrofolate | cytosol | 1.5.1.3, 1.5.1.4 | EABAIN_06130 | -
rxn00686_c0: 5,6,7,8-Tetrahydrofolate:NADP+ oxidoreductase | NADP + Tetrahydrofolate <=> H+ + NADPH + Dihydrofolate | cytosol | 1.5.1.3, 1.5.1.4 | EABAIN_06130 | -
rxn01601_c0: Dihydrofolate:NAD+ oxidoreductase | NAD + Dihydrofolate <=> H+ + NADH + Folate | cytosol | 1.5.1.3, 1.5.1.4 | EABAIN_06130 | -
rxn01602_c0: Dihydrofolate:NADP+ oxidoreductase | H+ + NADPH + Folate => NADP + Dihydrofolate | cytosol | 1.5.1.3, 1.5.1.4 | EABAIN_06130 | -
rxn12649_c0: 5,6,7,8-tetrahydrofolate:NADP+ oxidoreductase | 2 H+ + 2 NADPH + Folate => 2 NADP + Tetrahydrofolate | cytosol | 1.5.1.3, 1.5.1.4 | EABAIN_06130 | -
rxn14120_c0: 5,6,7,8-Tetrahydrofolate:NAD+ oxidoreductase | 2 H+ + 2 NADH + Folate => 2 NAD + Tetrahydrofolate | cytosol | 1.5.1.3, 1.5.1.4 | EABAIN_06130 | -

Genes: EABAIN_06130, EABAIN_06170